# Carbon metabolism - Methanosarcina barkeri 227
KEGG pathway mbar01200
Organism: Methanosarcina barkeri 227 (Prokaryotes > Archaea > Methanobacteriota > Methanosarcina)
The steps and any description are KEGG's general ones. This genome's genes are matched to them by orthology.
Class: Pathway map

Carbon metabolism is the most basic aspect of life. This map presents an overall view of central carbon metabolism, where the number of carbons is shown for each compound denoted by a circle, excluding a cofactor (CoA, CoM, THF, or THMPT) that is replaced by an asterisk. The map contains carbon utilization pathways of glycolysis (map00010), pentose phosphate pathway (map00030), and citrate cycle (map00020), and six known carbon fixation pathways (map00710 and map00720) as well as some pathways of methane metabolism (map00680). The six carbon fixation pathways are: (1) reductive pentose phosphate cycle (Calvin cycle) in plants and cyanobacteria that perform oxygenic photosynthesis, (2) reductive citrate cycle in photosynthetic green sulfur bacteria and some chemolithoautotrophs, (3) 3-hydroxypropionate bi-cycle in photosynthetic green nonsulfur bacteria, two variants of 4-hydroxybutyrate pathways in Crenarchaeota called (4) hydroxypropionate-hydroxybutyrate cycle and (5) dicarboxylate-hydroxybutyrate cycle, and (6) reductive acetyl-CoA pathway in methanogenic bacteria.

## Methanogenesis, CO2 => methane (module M00567, complete in this genome)
(1) CO2 <=> Formylmethanofuran. Formylmethanofuran + 2 Oxidized ferredoxin + H2O <=> Methanofuran + 2 Reduced ferredoxin + CO2 + 2 H+ (R03015, EC 1.2.7.12). Catalysed by formylmethanofuran dehydrogenase subunit A: MSBR2_1727, MSBR2_1737, MSBR2_1990; formylmethanofuran dehydrogenase subunit B: MSBR2_0922, MSBR2_1728, MSBR2_1732, MSBR2_1987, MSBR2_2856; formylmethanofuran dehydrogenase subunit C: MSBR2_1726, MSBR2_1734, MSBR2_1989; formylmethanofuran dehydrogenase subunit D: MSBR2_0923, MSBR2_1729, MSBR2_1733, MSBR2_1988; 4Fe-4S ferredoxin: MSBR2_0909, MSBR2_1739, MSBR2_1991; 4Fe-4S ferredoxin: MSBR2_0921; formylmethanofuran dehydrogenase subunit E: MSBR2_1857, MSBR2_1992.
(2) Formylmethanofuran => 5-Formyl-5,6,7,8-tetrahydromethanopterin. Formylmethanofuran + 5,6,7,8-Tetrahydromethanopterin <=> Methanofuran + 5-Formyl-5,6,7,8-tetrahydromethanopterin (R03390, EC 2.3.1.101). Catalysed by formylmethanofuran--tetrahydromethanopterin N-formyltransferase: MSBR2_3465.
(3) 5-Formyl-5,6,7,8-tetrahydromethanopterin <=> 5,10-Methenyltetrahydromethanopterin. 5,10-Methenyltetrahydromethanopterin + H2O <=> 5-Formyl-5,6,7,8-tetrahydromethanopterin + H+ (R03464, EC 3.5.4.27). Catalysed by methenyltetrahydromethanopterin cyclohydrolase: MSBR2_0727.
(4) 5,10-Methenyltetrahydromethanopterin => 5,10-Methylenetetrahydromethanopterin. 5,10-Methylenetetrahydromethanopterin + Coenzyme F420 + H+ <=> 5,10-Methenyltetrahydromethanopterin + Reduced coenzyme F420 (R04456, EC 1.5.98.1). Catalysed by methylenetetrahydromethanopterin dehydrogenase: MSBR2_3303.
(5) 5,10-Methylenetetrahydromethanopterin => 5-Methyl-5,6,7,8-tetrahydromethanopterin. 5,10-Methylenetetrahydromethanopterin + Reduced coenzyme F420 <=> 5-Methyl-5,6,7,8-tetrahydromethanopterin + Coenzyme F420 (R04464, EC 1.5.98.2). Catalysed by 5,10-methylenetetrahydromethanopterin reductase: MSBR2_2654.
(6) 5-Methyl-5,6,7,8-tetrahydromethanopterin + Coenzyme M => 2-(Methylthio)ethanesulfonate. 5-Methyl-5,6,7,8-tetrahydromethanopterin + Coenzyme M + 2 Sodium cation(side 1) <=> 5,6,7,8-Tetrahydromethanopterin + 2-(Methylthio)ethanesulfonate + 2 Sodium cation(side 2) (R04347, EC 7.2.1.4). Catalysed by tetrahydromethanopterin S-methyltransferase subunit A: MSBR2_1768, MSBR2_2026, MSBR2_2400, MSBR2_2928; tetrahydromethanopterin S-methyltransferase subunit B: MSBR2_2025; tetrahydromethanopterin S-methyltransferase subunit C: MSBR2_2024; tetrahydromethanopterin S-methyltransferase subunit D: MSBR2_2023; tetrahydromethanopterin S-methyltransferase subunit E: MSBR2_2022; tetrahydromethanopterin S-methyltransferase subunit F: MSBR2_2027; tetrahydromethanopterin S-methyltransferase subunit G: MSBR2_2028; tetrahydromethanopterin S-methyltransferase subunit H: MSBR2_2029, MSBR2_2401.
(7) 2-(Methylthio)ethanesulfonate + Coenzyme B => Methane + Coenzyme M 7-mercaptoheptanoylthreonine-phosphate heterodisulfide. Coenzyme B + 2-(Methylthio)ethanesulfonate <=> Coenzyme M 7-mercaptoheptanoylthreonine-phosphate heterodisulfide + Methane (R04541, EC 2.8.4.1). Catalysed by methyl-coenzyme M reductase alpha subunit: MSBR2_2279; methyl-coenzyme M reductase beta subunit: MSBR2_2283; methyl-coenzyme M reductase gamma subunit: MSBR2_2280.
(8) Coenzyme M 7-mercaptoheptanoylthreonine-phosphate heterodisulfide => Coenzyme B + Coenzyme M. Coenzyme B + Coenzyme M + 2 Oxidized ferredoxin <=> Coenzyme M 7-mercaptoheptanoylthreonine-phosphate heterodisulfide + 2 Reduced ferredoxin + 2 H+ (R11931, EC 1.8.7.3). Catalysed by heterodisulfide reductase subunit A2: MSBR2_0910; heterodisulfide reductase subunit B2: MSBR2_3160; heterodisulfide reductase subunit C2: MSBR2_3161; heterodisulfide reductase subunit A1: MSBR2_1663; heterodisulfide reductase subunit B1: MSBR2_1665; heterodisulfide reductase subunit C1: MSBR2_1664. Alternatively: Coenzyme M 7-mercaptoheptanoylthreonine-phosphate heterodisulfide + Dihydromethanophenazine <=> Coenzyme B + Coenzyme M + Methanophenazine (R04540, EC 1.8.98.1). Catalysed by heterodisulfide reductase subunit D: MSBR2_2817; heterodisulfide reductase subunit E: MSBR2_2818. Alternatively: Coenzyme B + Coenzyme M + 2 Coenzyme F420 + 2 Reduced ferredoxin + 2 H+ <=> Coenzyme M 7-mercaptoheptanoylthreonine-phosphate heterodisulfide + 2 Reduced coenzyme F420 + 2 Oxidized ferredoxin (R11928, EC 1.8.98.4). Catalysed by heterodisulfide reductase subunit A2: MSBR2_0910; heterodisulfide reductase subunit B2: MSBR2_3160; heterodisulfide reductase subunit C2: MSBR2_3161. Alternatively: Coenzyme B + Coenzyme M + 2 Reduced ferredoxin + 2 H+ <=> Coenzyme M 7-mercaptoheptanoylthreonine-phosphate heterodisulfide + 2 Oxidized ferredoxin + 2 Hydrogen (R11943, EC 1.8.98.5). Catalysed by heterodisulfide reductase subunit A2: MSBR2_0910; heterodisulfide reductase subunit B2: MSBR2_3160; heterodisulfide reductase subunit C2: MSBR2_3161. Alternatively: Coenzyme B + Coenzyme M + 2 Reduced ferredoxin + 2 CO2 + 2 H+ <=> Coenzyme M 7-mercaptoheptanoylthreonine-phosphate heterodisulfide + 2 Oxidized ferredoxin + 2 Formate (R11944, EC 1.8.98.6). Catalysed by formate dehydrogenase (coenzyme F420) beta subunit: MSBR2_2854; heterodisulfide reductase subunit A2: MSBR2_0910; heterodisulfide reductase subunit B2: MSBR2_3160; heterodisulfide reductase subunit C2: MSBR2_3161; formate dehydrogenase (coenzyme F420) alpha subunit: MSBR2_2855.

## Methanogenesis, acetate => methane (module M00357, complete in this genome)
(1) Acetate <=> Acetyl phosphate. ATP + Acetate <=> ADP + Acetyl phosphate (R00315, EC 2.7.2.1). Catalysed by acetate kinase: MSBR2_2502.
(2) Acetyl phosphate <=> Acetyl-CoA. Acetyl-CoA + Orthophosphate <=> CoA + Acetyl phosphate (R00230, EC 2.3.1.8). Catalysed by phosphate acetyltransferase: MSBR2_2503.
  Alternative to steps 1-2: Acetate => Acetyl-CoA. ATP + Acetate + CoA <=> AMP + Diphosphate + Acetyl-CoA (R00235, EC 6.2.1.1). Catalysed by acetyl-CoA synthetase: MSBR2_0146.
(3) Acetyl-CoA => 5-Methyl-5,6,7,8-tetrahydromethanopterin. Acetyl-CoA + 5,6,7,8-Tetrahydromethanopterin <=> CoA + 5-Methyl-5,6,7,8-tetrahydromethanopterin + CO (R09096). Catalysed by acetyl-CoA decarbonylase/synthase, CODH/ACS complex subunit beta: MSBR2_1752, MSBR2_2715; acetyl-CoA decarbonylase/synthase, CODH/ACS complex subunit delta: MSBR2_1755, MSBR2_2717; acetyl-CoA decarbonylase/synthase, CODH/ACS complex subunit gamma: MSBR2_1756, MSBR2_2718.
(4) 5-Methyl-5,6,7,8-tetrahydromethanopterin + Coenzyme M => 2-(Methylthio)ethanesulfonate. Reaction R04347 (MSBR2_1768, MSBR2_2026, MSBR2_2400, MSBR2_2928, MSBR2_2025, MSBR2_2024, MSBR2_2023, MSBR2_2022, MSBR2_2027, MSBR2_2028, MSBR2_2029, MSBR2_2401), as in step 6 of module M00567.
(5) 2-(Methylthio)ethanesulfonate + Coenzyme B => Methane + Coenzyme M 7-mercaptoheptanoylthreonine-phosphate heterodisulfide. Reaction R04541 (MSBR2_2279, MSBR2_2283, MSBR2_2280), as in step 7 of module M00567.
(6) Coenzyme M 7-mercaptoheptanoylthreonine-phosphate heterodisulfide => Coenzyme B + Coenzyme M. Reaction R11931 (MSBR2_0910, MSBR2_3160, MSBR2_3161, MSBR2_1663, MSBR2_1665, MSBR2_1664), as in step 8 of module M00567. Alternatively: Reaction R04540 (MSBR2_2817, MSBR2_2818), as in step 8 of module M00567. Alternatively: Reaction R11928 (MSBR2_0910, MSBR2_3160, MSBR2_3161), as in step 8 of module M00567. Alternatively: Reaction R11943 (MSBR2_0910, MSBR2_3160, MSBR2_3161), as in step 8 of module M00567. Alternatively: Reaction R11944 (MSBR2_2854, MSBR2_0910, MSBR2_3160, MSBR2_3161, MSBR2_2855), as in step 8 of module M00567.

## Glycolysis (Embden-Meyerhof pathway), glucose => pyruvate (module M00001, complete in this genome)
(1) alpha-D-Glucose => alpha-D-Glucose 6-phosphate. alpha-D-Glucose + ADP <=> alpha-D-Glucose 6-phosphate + AMP (R09085, EC 2.7.1.147). Catalysed by ADP-dependent phosphofructokinase/glucokinase: MSBR2_2474, MSBR2_2475.
(2) alpha-D-Glucose 6-phosphate <=> D-Fructose 6-phosphate (R13199, EC 5.3.1.9). Catalysed by glucose-6-phosphate isomerase, archaeal: MSBR2_2904.
(3) D-Fructose 6-phosphate => D-Fructose 1,6-bisphosphate. ADP + D-Fructose 6-phosphate <=> AMP + D-Fructose 1,6-bisphosphate (R05805, EC 2.7.1.146). Catalysed by ADP-dependent phosphofructokinase/glucokinase: MSBR2_2474, MSBR2_2475.
(4) D-Fructose 1,6-bisphosphate <=> Glycerone phosphate + D-Glyceraldehyde 3-phosphate (R01068, EC 4.1.2.13). Catalysed by fructose-bisphosphate aldolase / 6-deoxy-5-ketofructose 1-phosphate synthase: MSBR2_2738; fructose-bisphosphate aldolase / 2-amino-3,7-dideoxy-D-threo-hept-6-ulosonate synthase: MSBR2_2087, MSBR2_2305.
(5) Glycerone phosphate <=> D-Glyceraldehyde 3-phosphate. D-Glyceraldehyde 3-phosphate <=> Glycerone phosphate (R01015, EC 5.3.1.1). Catalysed by triosephosphate isomerase (TIM): MSBR2_2312.
(6) D-Glyceraldehyde 3-phosphate <=> 3-Phospho-D-glyceroyl phosphate. D-Glyceraldehyde 3-phosphate + Orthophosphate + NAD+ <=> 3-Phospho-D-glyceroyl phosphate + NADH + H+ (R01061, EC 1.2.1.59). Catalysed by glyceraldehyde-3-phosphate dehydrogenase (NAD(P)+) (phosphorylating): MSBR2_0167, MSBR2_0489. Alternatively: D-Glyceraldehyde 3-phosphate + Orthophosphate + NADP+ <=> 3-Phospho-D-glyceroyl phosphate + NADPH + H+ (R01063, EC 1.2.1.59). Catalysed by glyceraldehyde-3-phosphate dehydrogenase (NAD(P)+) (phosphorylating): MSBR2_0167, MSBR2_0489.
(7) 3-Phospho-D-glyceroyl phosphate <=> 3-Phospho-D-glycerate. ATP + 3-Phospho-D-glycerate <=> ADP + 3-Phospho-D-glyceroyl phosphate (R01512, EC 2.7.2.3). Catalysed by phosphoglycerate kinase: MSBR2_0487, MSBR2_2490.
(8) 3-Phospho-D-glycerate <=> 2-Phospho-D-glycerate. 2-Phospho-D-glycerate <=> 3-Phospho-D-glycerate (R01518, EC 5.4.2.11, 5.4.2.12). Catalysed by 2,3-bisphosphoglycerate-dependent phosphoglycerate mutase: MSBR2_0354; 2,3-bisphosphoglycerate-independent phosphoglycerate mutase: MSBR2_0201, MSBR2_3254; 2,3-bisphosphoglycerate-independent phosphoglycerate mutase: MSBR2_2244.
(9) 2-Phospho-D-glycerate <=> Phosphoenolpyruvate. 2-Phospho-D-glycerate <=> Phosphoenolpyruvate + H2O (R00658, EC 4.2.1.11). Catalysed by enolase 1/2/3: MSBR2_0289.
(10) Phosphoenolpyruvate => Pyruvate. ATP + Pyruvate <=> ADP + Phosphoenolpyruvate (R00200, EC 2.7.1.40). Catalysed by pyruvate kinase: MSBR2_2739.

## Methanogenesis, methylamine/dimethylamine/trimethylamine => methane (module M00563, complete in this genome)
(1) Methylamine => 2-(Methylthio)ethanesulfonate. Methylamine + Coenzyme M <=> Ammonia + 2-(Methylthio)ethanesulfonate (R09998, EC 2.1.1.247, 2.1.1.248). Catalysed by [methyl-Co(III) methylamine-specific corrinoid protein]:coenzyme M methyltransferase: MSBR2_2229; methylamine---corrinoid protein Co-methyltransferase: MSBR2_0560, MSBR2_2231; monomethylamine corrinoid protein: MSBR2_0559, MSBR2_2230.
(2) New starting compound: Dimethylamine => 2-(Methylthio)ethanesulfonate. Dimethylamine + Coenzyme M <=> 2-(Methylthio)ethanesulfonate + Methylamine (R09999, EC 2.1.1.247, 2.1.1.249). Catalysed by [methyl-Co(III) methylamine-specific corrinoid protein]:coenzyme M methyltransferase: MSBR2_2229; dimethylamine---corrinoid protein Co-methyltransferase: MSBR2_1469, MSBR2_1924; dimethylamine corrinoid protein: MSBR2_1468, MSBR2_1919.
(3) New starting compound: Trimethylamine => 2-(Methylthio)ethanesulfonate. Trimethylamine + Coenzyme M <=> 2-(Methylthio)ethanesulfonate + Dimethylamine (R09124, EC 2.1.1.247, 2.1.1.250). Catalysed by [methyl-Co(III) methylamine-specific corrinoid protein]:coenzyme M methyltransferase: MSBR2_2229; trimethylamine---corrinoid protein Co-methyltransferase: MSBR2_1920; trimethylamine corrinoid protein: MSBR2_1340, MSBR2_1921.
(4) 2-(Methylthio)ethanesulfonate + Coenzyme B => Methane + Coenzyme M 7-mercaptoheptanoylthreonine-phosphate heterodisulfide. Reaction R04541 (MSBR2_2279, MSBR2_2283, MSBR2_2280), as in step 7 of module M00567.
(5) Coenzyme M 7-mercaptoheptanoylthreonine-phosphate heterodisulfide => Coenzyme B. Reaction R11931 (MSBR2_0910, MSBR2_3160, MSBR2_3161, MSBR2_1663, MSBR2_1665, MSBR2_1664), as in step 8 of module M00567. Alternatively: Reaction R04540 (MSBR2_2817, MSBR2_2818), as in step 8 of module M00567. Alternatively: Reaction R11928 (MSBR2_0910, MSBR2_3160, MSBR2_3161), as in step 8 of module M00567. Alternatively: Reaction R11943 (MSBR2_0910, MSBR2_3160, MSBR2_3161), as in step 8 of module M00567. Alternatively: Reaction R11944 (MSBR2_2854, MSBR2_0910, MSBR2_3160, MSBR2_3161, MSBR2_2855), as in step 8 of module M00567.

## Serine biosynthesis, glycerate-3P => serine (module M00020, complete in this genome)
(1) 3-Phospho-D-glycerate => 3-Phosphonooxypyruvate. 3-Phospho-D-glycerate + NAD+ <=> 3-Phosphonooxypyruvate + NADH + H+ (R01513, EC 1.1.1.95). Catalysed by D-3-phosphoglycerate dehydrogenase / 2-oxoglutarate reductase: MSBR2_1909.
(2) 3-Phosphonooxypyruvate => O-Phospho-L-serine. O-Phospho-L-serine + 2-Oxoglutarate <=> 3-Phosphonooxypyruvate + L-Glutamate (R04173, EC 2.6.1.52). Catalysed by phosphoserine aminotransferase: MSBR2_0511.
(3) O-Phospho-L-serine => L-Serine. O-Phospho-L-serine + H2O <=> L-Serine + Orthophosphate (R00582, EC 3.1.3.3). Catalysed by phosphoserine phosphatase: MSBR2_3302.

## Citrate cycle, first carbon oxidation, oxaloacetate => 2-oxoglutarate (module M00010, complete in this genome)
(1) Oxaloacetate + Acetyl-CoA <=> Citrate. Citrate + CoA <=> Acetyl-CoA + H2O + Oxaloacetate (R00351, EC 2.3.3.1, 2.3.3.3). Catalysed by citrate synthase: MSBR2_2049; citrate (Re)-synthase: MSBR2_3146.
(2) Citrate => Isocitrate. Citrate <=> cis-Aconitate + H2O (R01325, EC 4.2.1.3). Catalysed by aconitate hydratase: MSBR2_2048. Then: Isocitrate <=> cis-Aconitate + H2O (R01900, EC 4.2.1.3). Catalysed by aconitate hydratase: MSBR2_2048. Alternatively: Citrate <=> Isocitrate (R01324, EC 4.2.1.3). Catalysed by aconitate hydratase: MSBR2_2048.
(3) Isocitrate <=> 2-Oxoglutarate. Isocitrate + NAD+ <=> 2-Oxoglutarate + CO2 + NADH + H+ (R00709, EC 1.1.1.41). Catalysed by isocitrate dehydrogenase (NAD+): MSBR2_3145.

## Acetyl-CoA pathway, CO2 => acetyl-CoA (module M00422, complete in this genome)
(1) CO2 <=> CO. CO + H2O + 2 Oxidized ferredoxin <=> CO2 + 2 Reduced ferredoxin + 2 H+ (R07157, EC 1.2.7.4). Catalysed by anaerobic carbon-monoxide dehydrogenase, CODH/ACS complex subunit alpha: MSBR2_1750, MSBR2_2713; anaerobic carbon-monoxide dehydrogenase, CODH/ACS complex subunit epsilon: MSBR2_1751, MSBR2_2714; anaerobic carbon-monoxide dehydrogenase iron sulfur subunit: MSBR2_0096; anaerobic carbon-monoxide dehydrogenase catalytic subunit: MSBR2_0095, MSBR2_1359.
(2) CO => Acetyl-CoA. Reaction R09096 (MSBR2_1752, MSBR2_2715, MSBR2_1755, MSBR2_2717, MSBR2_1756, MSBR2_2718), as in step 3 of module M00357. Alternatively: Acetyl-CoA + Tetrahydrosarcinapterin <=> CoA + 5-Methyl-H4SPT + CO (R10219). Catalysed by acetyl-CoA decarbonylase/synthase, CODH/ACS complex subunit beta: MSBR2_1752, MSBR2_2715; acetyl-CoA decarbonylase/synthase, CODH/ACS complex subunit delta: MSBR2_1755, MSBR2_2717; acetyl-CoA decarbonylase/synthase, CODH/ACS complex subunit gamma: MSBR2_1756, MSBR2_2718.

## Pentose phosphate pathway, archaea, fructose-6P => ribose-5P (module M00580, complete in this genome)
(1) D-Fructose 6-phosphate <=> D-arabino-Hex-3-ulose 6-phosphate. D-arabino-Hex-3-ulose 6-phosphate <=> D-Fructose 6-phosphate (R05339, EC 5.3.1.27). Catalysed by 6-phospho-3-hexuloisomerase: MSBR2_1304; 3-hexulose-6-phosphate synthase / 6-phospho-3-hexuloisomerase: MSBR2_3345.
(2) D-arabino-Hex-3-ulose 6-phosphate <=> D-Ribulose 5-phosphate. D-Ribulose 5-phosphate + Formaldehyde <=> D-arabino-Hex-3-ulose 6-phosphate (R05338, EC 4.1.2.43). Catalysed by bifunctional enzyme Fae/Hps: MSBR2_2313; 3-hexulose-6-phosphate synthase / 6-phospho-3-hexuloisomerase: MSBR2_3345.
(3) D-Ribulose 5-phosphate <=> D-Ribose 5-phosphate. D-Ribose 5-phosphate <=> D-Ribulose 5-phosphate (R01056, EC 5.3.1.6). Catalysed by ribose 5-phosphate isomerase A: MSBR2_0245.

## Cysteine biosynthesis, serine => cysteine (module M00021, complete in this genome)
(1) L-Serine => O-Acetyl-L-serine. L-Serine + Acetyl-CoA <=> O-Acetyl-L-serine + CoA (R00586, EC 2.3.1.30). Catalysed by serine O-acetyltransferase: MSBR2_1158, MSBR2_1606, MSBR2_3005, MSBR2_3314.
(2) O-Acetyl-L-serine + Hydrogen sulfide => L-Cysteine. O-Acetyl-L-serine + Hydrogen sulfide <=> L-Cysteine + Acetate (R00897, EC 2.5.1.47). Catalysed by cysteine synthase: MSBR2_1157.

## CAM (Crassulacean acid metabolism), dark (module M00168, complete in this genome)
(1) Phosphoenolpyruvate + CO2 => Oxaloacetate. Orthophosphate + Oxaloacetate <=> H2O + Phosphoenolpyruvate + CO2 (R00345, EC 4.1.1.31). Catalysed by phosphoenolpyruvate carboxylase: MSBR2_1291.
(2) Oxaloacetate <=> (S)-Malate. (S)-Malate + NAD+ <=> Oxaloacetate + NADH + H+ (R00342, EC 1.1.1.37). Catalysed by malate dehydrogenase: MSBR2_2906.

## Reductive citrate cycle (Arnon-Buchanan cycle) (module M00173, partly present)
(1) Acetyl-CoA <=> Pyruvate. 2 Reduced ferredoxin + Acetyl-CoA + CO2 + 2 H+ <=> 2 Oxidized ferredoxin + Pyruvate + CoA (R01196, EC 1.2.7.1, 1.2.7.11). Catalysed by pyruvate ferredoxin oxidoreductase alpha subunit: MSBR2_3446; pyruvate ferredoxin oxidoreductase beta subunit: MSBR2_0816, MSBR2_3447; pyruvate ferredoxin oxidoreductase delta subunit: MSBR2_3445; pyruvate ferredoxin oxidoreductase gamma subunit: MSBR2_3444; 2-oxoglutarate/2-oxoacid ferredoxin oxidoreductase subunit alpha: MSBR2_0193; 2-oxoglutarate/2-oxoacid ferredoxin oxidoreductase subunit beta: MSBR2_0194.
(2) Pyruvate => Phosphoenolpyruvate. ATP + Pyruvate + H2O <=> AMP + Phosphoenolpyruvate + Orthophosphate (R00199, EC 2.7.9.2). Catalysed by pyruvate, water dikinase: MSBR2_0202, MSBR2_0661. Alternatively: ATP + Pyruvate + Orthophosphate <=> AMP + Phosphoenolpyruvate + Diphosphate (R00206, EC 2.7.9.1). Catalysed by pyruvate, orthophosphate dikinase: MSBR2_1892.
(3) Phosphoenolpyruvate => Oxaloacetate. Reaction R00345 (MSBR2_1291), as in step 1 of module M00168.
  Alternative to steps 2-3: Pyruvate => Oxaloacetate. ATP + Pyruvate + HCO3- <=> ADP + Orthophosphate + Oxaloacetate (R00344, EC 6.4.1.1). Catalysed by pyruvate carboxylase subunit A: MSBR2_2829; pyruvate carboxylase subunit B: MSBR2_2830.
(4) Oxaloacetate <=> (S)-Malate. Reaction R00342 (MSBR2_2906), as in step 2 of module M00168.
(5) (S)-Malate <=> Fumarate. (S)-Malate <=> Fumarate + H2O (R01082, EC 4.2.1.2). Catalysed by fumarate hydratase subunit alpha: MSBR2_0826; fumarate hydratase subunit beta: MSBR2_0827.
(6) Fumarate <=> Succinate. Reaction R02164 or R00402. No gene is listed for this step.
(7) Succinate <=> Succinyl-CoA. Reaction R00405. No gene is listed for this step.
(8) Succinyl-CoA <=> 2-Oxoglutarate. 2 Reduced ferredoxin + Succinyl-CoA + CO2 + 2 H+ <=> 2 Oxidized ferredoxin + 2-Oxoglutarate + CoA (R01197, EC 1.2.7.11, 1.2.7.3). Catalysed by 2-oxoglutarate/2-oxoacid ferredoxin oxidoreductase subunit alpha: MSBR2_0193; 2-oxoglutarate/2-oxoacid ferredoxin oxidoreductase subunit beta: MSBR2_0194.
(9) 2-Oxoglutarate <=> Isocitrate. Reaction R00267. No gene is listed for this step.
(10) Isocitrate => cis-Aconitate. Reaction R01900 (MSBR2_2048), as in step 2 of module M00010.
(11) cis-Aconitate => Citrate. Reaction R01325 (MSBR2_2048), as in step 2 of module M00010.
(12) Citrate => (3S)-Citryl-CoA. Reaction R01322. No gene is listed for this step.
(13) (3S)-Citryl-CoA => Oxaloacetate + Acetyl-CoA. Reaction R00354. No gene is listed for this step.

## Reductive pentose phosphate cycle (Calvin cycle) (module M00165, partly present)
(1) CO2 + D-Ribulose 1,5-bisphosphate => 3-Phospho-D-glycerate. D-Ribulose 1,5-bisphosphate + CO2 + H2O <=> 2 3-Phospho-D-glycerate (R00024, EC 4.1.1.39). Catalysed by ribulose-bisphosphate carboxylase large chain: MSBR2_2288.
(2) 3-Phospho-D-glycerate <=> 3-Phospho-D-glyceroyl phosphate. Reaction R01512 (MSBR2_0487, MSBR2_2490), as in step 7 of module M00001.
(3) 3-Phospho-D-glyceroyl phosphate <=> D-Glyceraldehyde 3-phosphate. Reaction R01061 (MSBR2_0167, MSBR2_0489), as in step 6 of module M00001. Alternatively: Reaction R01063 (MSBR2_0167, MSBR2_0489), as in step 6 of module M00001.
(4) D-Glyceraldehyde 3-phosphate <=> Glycerone phosphate. Reaction R01015 (MSBR2_2312), as in step 5 of module M00001.
(5) D-Glyceraldehyde 3-phosphate + Glycerone phosphate <=> D-Fructose 1,6-bisphosphate. Reaction R01068 (MSBR2_2738, MSBR2_2087, MSBR2_2305), as in step 4 of module M00001.
(6) D-Fructose 1,6-bisphosphate => D-Fructose 6-phosphate. D-Fructose 1,6-bisphosphate + H2O <=> D-Fructose 6-phosphate + Orthophosphate (R00762, EC 3.1.3.11). Catalysed by fructose-1,6-bisphosphatase II: MSBR2_2516.
(7) D-Fructose 6-phosphate + D-Glyceraldehyde 3-phosphate <=> D-Erythrose 4-phosphate + D-Xylulose 5-phosphate. Reaction R01067. No gene is listed for this step.
(8) D-Erythrose 4-phosphate + Glycerone phosphate => Sedoheptulose 1,7-bisphosphate. Reaction R01829. No gene is listed for this step.
(9) From the product of step 7: D-Erythrose 4-phosphate + D-Fructose 6-phosphate <=> Sedoheptulose 7-phosphate + D-Glyceraldehyde 3-phosphate. Reaction R08575. No gene is listed for this step.
(10) From the product of step 8: Sedoheptulose 1,7-bisphosphate => Sedoheptulose 7-phosphate. Reaction R01845. No gene is listed for this step.
(11) Sedoheptulose 7-phosphate + D-Glyceraldehyde 3-phosphate <=> D-Ribose 5-phosphate + D-Xylulose 5-phosphate. Reaction R01641. No gene is listed for this step.
(12) D-Ribose 5-phosphate <=> D-Ribulose 5-phosphate. Reaction R01056 (MSBR2_0245), as in step 3 of module M00580.
(13) From the product of step 11: D-Xylulose 5-phosphate <=> D-Ribulose 5-phosphate. Reaction R01529. No gene is listed for this step.
(14) D-Ribulose 5-phosphate => D-Ribulose 1,5-bisphosphate. Reaction R01523. No gene is listed for this step.

## Further reactions
  Acetoacetyl-CoA <=> Acetyl-CoA. 2 Acetyl-CoA <=> CoA + Acetoacetyl-CoA (R00238, EC 2.3.1.9). Catalysed by acetyl-CoA C-acetyltransferase: MSBR2_3075.
  D-Ribulose 1,5-bisphosphate => 2-Phosphoglycolate + 3-Phospho-D-glycerate. D-Ribulose 1,5-bisphosphate + Oxygen <=> 3-Phospho-D-glycerate + 2-Phosphoglycolate (R03140, EC 4.1.1.39). Catalysed by ribulose-bisphosphate carboxylase large chain: MSBR2_2288.
  Glycine => L-Serine. 5,10-Methylenetetrahydrofolate + Glycine + H2O <=> Tetrahydrofolate + L-Serine (R00945, EC 2.1.2.1). Catalysed by glycine hydroxymethyltransferase: MSBR2_1404.
  (S)-Malate <=> Pyruvate. (S)-Malate + NAD+ <=> Pyruvate + CO2 + NADH + H+ (R00214, EC 1.1.1.38). Catalysed by malate dehydrogenase (oxaloacetate-decarboxylating): MSBR2_0392.
  10-Formyltetrahydrofolate => 5,10-Methenyltetrahydrofolate. 5,10-Methenyltetrahydrofolate + H2O <=> 10-Formyltetrahydrofolate + H+ (R01655, EC 3.5.4.9). Catalysed by methylenetetrahydrofolate dehydrogenase (NADP+) / methenyltetrahydrofolate cyclohydrolase: MSBR2_1405.
  5,10-Methenyltetrahydrofolate => 5,10-Methylenetetrahydrofolate. 5,10-Methylenetetrahydrofolate + NADP+ <=> 5,10-Methenyltetrahydrofolate + NADPH (R01220, EC 1.5.1.5). Catalysed by methylenetetrahydrofolate dehydrogenase (NADP+) / methenyltetrahydrofolate cyclohydrolase: MSBR2_1405.
  5,10-Methylenetetrahydrofolate => 5-Methyltetrahydrofolate. 5-Methyltetrahydrofolate + NAD+ <=> 5,10-Methylenetetrahydrofolate + NADH + H+ (R07168, EC 1.5.1.54). Catalysed by methylenetetrahydrofolate reductase (NADH): MSBR2_1135.
  5-Methyltetrahydrofolate + CO => Acetyl-CoA + Tetrahydrofolate. Tetrahydrofolate + Acetyl-CoA <=> 5-Methyltetrahydrofolate + CoA + CO (R10243, EC 2.1.1.258, 2.3.1.169). Catalysed by acetyl-CoA decarbonylase/synthase, CODH/ACS complex subunit delta: MSBR2_1755, MSBR2_2717; acetyl-CoA decarbonylase/synthase, CODH/ACS complex subunit gamma: MSBR2_1756, MSBR2_2718.
  Fumarate <=> Succinate. Fumarate + Coenzyme M + Coenzyme B <=> Succinate + Coenzyme M 7-mercaptoheptanoylthreonine-phosphate heterodisulfide (R10660, EC 1.3.4.1). Catalysed by fumarate reductase (CoM/CoB) subunit B: MSBR2_0046.
  Methanol => 2-(Methylthio)ethanesulfonate. Methanol + Coenzyme M <=> 2-(Methylthio)ethanesulfonate + H2O (R09098, EC 2.1.1.246, 2.1.1.90). Catalysed by methanol---5-hydroxybenzimidazolylcobamide Co-methyltransferase: MSBR2_2078, MSBR2_2319, MSBR2_3275; [methyl-Co(III) methanol/glycine betaine-specific corrinoid protein]:coenzyme M methyltransferase: MSBR2_2320, MSBR2_2952, MSBR2_3267; methanol corrinoid protein: MSBR2_2077, MSBR2_2318, MSBR2_3274.
  D-Ribose 5-phosphate <=> 5-Phospho-alpha-D-ribose 1-diphosphate. ATP + D-Ribose 5-phosphate <=> AMP + 5-Phospho-alpha-D-ribose 1-diphosphate (R01049, EC 2.7.6.1). Catalysed by ribose-phosphate pyrophosphokinase: MSBR2_1823.
  2-Oxoglutarate <=> L-Glutamate. L-Glutamate + NADP+ + H2O <=> 2-Oxoglutarate + Ammonia + NADPH + H+ (R00248, EC 1.4.1.3). Catalysed by glutamate dehydrogenase (NAD(P)+): MSBR2_0608, MSBR2_1477.
  (Z)-But-2-ene-1,2,3-tricarboxylate <=> (2S,3R)-3-Hydroxybutane-1,2,3-tricarboxylate. (2S,3R)-3-Hydroxybutane-1,2,3-tricarboxylate <=> (Z)-But-2-ene-1,2,3-tricarboxylate + H2O (R04425, EC 4.2.1.99). Catalysed by aconitate hydratase A / 2-methylisocitrate dehydratase: MSBR2_2048.
  D-Glyceraldehyde => D-Glycerate. D-Glyceraldehyde + H2O + Oxidized ferredoxin <=> D-Glycerate + H+ + Reduced ferredoxin (R08571, EC 1.2.7.5). Catalysed by aldehyde:ferredoxin oxidoreductase: MSBR2_0966, MSBR2_3225.
  alpha-D-Glucose 6-phosphate <=> beta-D-Fructose 6-phosphate (R02740, EC 5.3.1.9). Catalysed by glucose-6-phosphate isomerase, archaeal: MSBR2_2904.
  Formylmethanofuran => Formate. Formylmethanofuran + H2O <=> Formate + Methanofuran (R08060, EC 1.2.7.12). Catalysed by formylmethanofuran dehydrogenase subunit A: MSBR2_1727, MSBR2_1737, MSBR2_1990; formylmethanofuran dehydrogenase subunit B: MSBR2_0922, MSBR2_1728, MSBR2_1732, MSBR2_1987, MSBR2_2856; formylmethanofuran dehydrogenase subunit C: MSBR2_1726, MSBR2_1734, MSBR2_1989; formylmethanofuran dehydrogenase subunit D: MSBR2_0923, MSBR2_1729, MSBR2_1733, MSBR2_1988; 4Fe-4S ferredoxin: MSBR2_0909, MSBR2_1739, MSBR2_1991; 4Fe-4S ferredoxin: MSBR2_0921; formylmethanofuran dehydrogenase subunit E: MSBR2_1857, MSBR2_1992.
  Formate => CO2. Formate + Coenzyme F420 <=> CO2 + Reduced coenzyme F420 (R10797, EC 1.17.98.3). Catalysed by formate dehydrogenase (coenzyme F420) beta subunit: MSBR2_2854; formate dehydrogenase (coenzyme F420) alpha subunit: MSBR2_2855.
  Links Coenzyme M + 5-Methyl-H4SPT and 2-(Methylthio)ethanesulfonate + Tetrahydrosarcinapterin. 5-Methyl-H4SPT + Coenzyme M + 2 Sodium cation(side 1) <=> Tetrahydrosarcinapterin + 2-(Methylthio)ethanesulfonate + 2 Sodium cation(side 2) (R12291, EC 7.2.1.4). Catalysed by tetrahydromethanopterin S-methyltransferase subunit A: MSBR2_1768, MSBR2_2026, MSBR2_2400, MSBR2_2928; tetrahydromethanopterin S-methyltransferase subunit B: MSBR2_2025; tetrahydromethanopterin S-methyltransferase subunit C: MSBR2_2024; tetrahydromethanopterin S-methyltransferase subunit D: MSBR2_2023; tetrahydromethanopterin S-methyltransferase subunit E: MSBR2_2022; tetrahydromethanopterin S-methyltransferase subunit F: MSBR2_2027; tetrahydromethanopterin S-methyltransferase subunit G: MSBR2_2028; tetrahydromethanopterin S-methyltransferase subunit H: MSBR2_2029, MSBR2_2401.
  Formaldehyde => 5,10-Methylenetetrahydromethanopterin. 5,6,7,8-Tetrahydromethanopterin + Formaldehyde <=> 5,10-Methylenetetrahydromethanopterin + H2O (R08058, EC 4.2.1.147). Catalysed by 5,6,7,8-tetrahydromethanopterin hydro-lyase: MSBR2_2410; bifunctional enzyme Fae/Hps: MSBR2_2313.

## Modules complete in this genome
  Serine biosynthesis, glycerate-3P => serine (M00020)
  Cysteine biosynthesis, serine => cysteine (M00021)
  Methanogenesis, methanol => methane (M00356)
  Methanogenesis, acetate => methane (M00357)
  Citrate cycle, first carbon oxidation, oxaloacetate => 2-oxoglutarate (M00010)
  Glycolysis, core module involving three-carbon compounds (M00002)
  PRPP biosynthesis, ribose-5P => PRPP (M00005)
  Glycolysis (Embden-Meyerhof pathway), glucose => pyruvate (M00001)
  Acetyl-CoA pathway, CO2 => acetyl-CoA (M00422)
  Methanogenesis, methylamine/dimethylamine/trimethylamine => methane (M00563)
  Methanogenesis, CO2 => methane (M00567)
  Phosphate acetyltransferase-acetate kinase pathway, acetyl-CoA => acetate (M00579)
  Pentose phosphate pathway, archaea, fructose-6P => ribose-5P (M00580)
  CAM (Crassulacean acid metabolism), dark (M00168)
  Pyruvate oxidation, pyruvate => acetyl-CoA (M00307)
